Organism: Bos taurus
Category: Metabolite Pathway / Metabolic
Propagated by homology from SMP0020076

Reactions among these elements
1. Dihydroxyacetone phosphate + NADH => Glycerol 3-phosphate + NAD; enzyme: Glycerol-3-phosphate dehydrogenase [NAD(+)], cytoplasmic (GPD1)
2. Tetracosanoyl-CoA   + Glycerol 3-phosphate => Coenzyme A + LysoPA(24:0/0:0); enzyme: Glycerol-3-phosphate acyltransferase (GNPAT)
3. LysoPA(24:0/0:0) + Tetradecanoyl-CoA  => Coenzyme A + PA(24:0/14:0); enzyme: 1-Acyl-sn-glycerol-3-phosphate acyltransferase
4. PA(24:0/14:0) + Water => DG(24:0/14:0/0:0) + Phosphate; enzyme: Phosphatidate phosphatase
5. DG(24:0/14:0/0:0) + Oleoyl-CoA => TG(24:0/14:0/18:1(9Z)) + Coenzyme A; enzyme: Diacylglycerol O-acyltransferase

Proteins
Glycerol-3-phosphate dehydrogenase [NAD(+)], cytoplasmic (GPD1, Q5EA88); Glycerol-3-phosphate dehydrogenase [NAD(+)], cytoplasmic (GPD1, Q2HJE6); Glycerol-3-phosphate acyltransferase; 1-acyl-sn-glycerol-3-phosphate acyltransferase

Genes in the diagram
GPAM, AGPAT1, LPIN1, DGAT1

Metabolites
Coenzyme A; DG(24:0/14:0/0:0); Dihydroxyacetone phosphate; Glycerol 3-phosphate; Hydrogen Ion; LysoPA(24:0/0:0); NAD; NADH; Oleoyl-CoA; PA(24:0/14:0); Phosphate; Tetracosanoyl-CoA  ; Tetradecanoyl-CoA ; TG(24:0/14:0/18:1(9Z)); Water

Description
A triglyceride (TG, triacylglycerol, TAG, or triacylglyceride) is an ester derived from glycerol and three fatty acids. Triglycerides are the main constituents of body fat in humans and other animals, as well as vegetable fat. They are also present in the blood to enable the bidirectional transference of adipose fat and blood glucose from the liver, and are a major component of human skin oils. (Wikipedia) De novo biosynthesis of triglycerides is also known as the phosphatidic acid pathway, and it is mainly associated with the liver and adipose tissue. All membrane-localized enzymes are coloured dark green in the image. First, dihydroxyacetone phosphate (or glycerone phosphate) from glycolysis is used by the cytosolic enzyme glycerol-3-phosphate dehydrogenase [NAD(+)] to synthesize sn-glycerol 3-phosphate. Second, the mitochondrial outer membrane enzyme glycerol-3-phosphate acyltransferase esterifies an acyl-group to the sn-1 position of sn-glycerol 3-phosphate to form 1-acyl-sn-glycerol 3-phosphate (lysophosphatidic acid or LPA). The next three steps are localized to the endoplasmic reticulum membrane. The enzyme 1-acyl-sn-glycerol-3-phosphate acyltransferase converts LPA into phosphatidic acid (1,2-diacyl-sn-glycerol 3-phosphate) by esterifying an acyl-group to the sn-2 position of the glycerol backbone. Next, magnesium-dependent phosphatidate phosphatase catalyzes the conversion of phosphatidic acid into diacylglycerol. Last, the enzyme diacylglycerol O-acyltransferase synthesizes triacylglycerol from diacylglycerol and a fatty acyl-CoA.

References
PMID 16305752, PMID 16276094, PMID 11860120, PMID 19393038, PMID 11827942, PMID 12077321

Pathway: De Novo Triacylglycerol Biosynthesis TG(24:0/14:0/18:1(9Z)) (SMP0153604, PW155273)